Pathway: Vancomycin resistance - Pantoea ananatis LMG 5342
KEGG pathway plf01502
Organism: Pantoea ananatis LMG 5342 (Prokaryotes > Bacteria > Enterobacteria > Pantoea)
Derived from the reference map by orthology, which does not show that the pathway is active here.
Class: Human Diseases > Drug resistance: antimicrobial

[Genes]
* mraY (PANA5342_3594): phospho-N-acetylmuramoyl-pentapeptide-transferase [K01000; EC 2.7.8.13]
* dadB (PANA5342_2051): alanine racemase 2, catabolic [K01775; EC 5.1.1.1]
* ddlA (PANA5342_0611): D-alanine\/D-alanine ligase [K01921; EC 6.3.2.4]
* ddlB (PANA5342_3589): D-alanine-D-alanine ligase B DdlB [K01921; EC 6.3.2.4]
* murF (PANA5342_3595): UDP-N-acetylmuramoylalanyl-D-glutamyl-2,6-diaminopimelate\/D-alanyl-D-alanyl ligase [K01929; EC 6.3.2.10]
* murG (PANA5342_3591): UDP-N-acetylglucosamine-N-acetylmuramyl-(pentapeptide) pyrophosphoryl-undecaprenol N-acetylglucosamine transferase [K02563; EC 2.4.1.227]
* ddpX (PANA5342_0285): D-alanyl-D-alanine dipeptidase [K08641; EC 3.4.13.22]
